Fatty Acid Biosynthesis (SMP0451537)

Organism: Methylobacterium mesophilicum SR1.6/6
Category: Metabolite Pathway / Metabolic
Propagated by homology from SMP0000919

Description:
The fatty acid biosynthesis starts from acetyl-CoA reacting either with a holo-[acp] through a 3-oxoacyl-[acp] synthase 3 resulting in an acetyl-[acp] or react with hydrogen carbonate through an ATP driven acetyl-CoA carboxylase resulting in a malonyl-CoA. Malonyl-CoA reacts with a holo-acp] through a malonyl-CoA-ACP transacylase resulting in a malonyl-[acp]. This compound can react with a KASI protein resulting in an acetyl-[acp]. A malonyl-[acp] can also react with an acetyl-[acp] through KASI and KASII or with acetyl-CoA through a beta-ketoacyl-ACP synthase to produce an acetoacetyl-[acp]. An acetoacetyl-[acp] is also known as a 3-oxoacyl-[acp]. A 3-oxoacyl-[acp] is reduced through a NDPH mediated 3-oxoacyl-[acp] reductase resulting in a (3R)-3-hydroxyacyl-[acp] (R3 hydroxydecanoyl-[acp]) which can either join the fatty acid metabolism, be dehydrated by an 3R-hydroxymyristoyl-[acp] dehydratase to produce a trans-2-enoyl-[acp] or be dehydrated by a hydroxydecanoyl-[acp] to produce a trans-delta2 decenoyl-[acp]. Trans-2-enoyl-[acp] is reduced by a NADH driven enoyl-[acp] reductase resulting in a 2,3,4-saturated fatty acyl-[acp]. This product then reacts with malonyl-[acp] through KASI and KASII resulting in a holo-acyl carrier protein and a 3- oxoacyl-[acp]. Trans-delta2 decenoyl-[acp] reacts with a 3-hydroxydecanoyl-[acp] dehydrase producing a cis-delta 3-decenoyl-ACP. This product then reacts with KASI to produce a 3-oxo-cis-delta5-dodecenoyl-[acp], which in turn is reduced by a NADPH driven 3-oxoacyl-[acp] resulting in a 3R-hydroxy cis delta5-dodecenoyl-acp. This product is dehydrated by a (3R)-hydroxymyristoyl-[acp] dehydratase resulting in a trans-delta 3- cis-delta 5-dodecenoyl-[acp] which in turn is reduced by a NADH driven enoyl-[acp] reductase resulting in a cis-delta5-dodecenoyl-acp which becomes a metabolite of fatty acid metabolism